One subsystem of AGORA2 Staphylococcus aureus subsp aureus VRS8, a genome-scale metabolic model of Staphylococcus aureus subsp aureus VRS8, version 2.01: 11 reactions and 12 genes.

1. 3-deoxy-D-arabino-heptulosonate 7-phosphate synthetase, EC 4.1.2.15
   D-Erythrose 4-phosphate + H2O + Phosphoenolpyruvate → 2-Dehydro-3-deoxy-D-arabino-heptonate 7-phosphate + phosphate  (cytosol)
   Genes: unknown genes and MQO_RS13440
   MetaNetX MNXR1486

2. 3-dehydroquinate synthase, EC 4.2.3.4
   2-Dehydro-3-deoxy-D-arabino-heptonate 7-phosphate → 3-Dehydroquinate + phosphate  (cytosol)
   Genes: MQO_RS12160
   MetaNetX MNXR1594

3. 3-dehydroquinate dehydratase, irreversible, EC 4.2.1.10
   3-Dehydroquinate → 3-Dehydroshikimate + H2O  (cytosol)
   Genes: MQO_RS09330
   MetaNetX MNXR55233

4. shikimate dehydrogenase, EC 1.1.1.25
   3-Dehydroshikimate + H+ + NADPH ⇌ NADP+ + Shikimate  (cytosol)
   Genes: MQO_RS12820
   MetaNetX MNXR55917

5. shikimate kinase, EC 2.7.1.71
   ATP + Shikimate → ADP + H+ + Shikimate 5-phosphate  (cytosol)
   Genes: 1116221.3.1397_1.peg
   MetaNetX MNXR4842

6. 3-phosphoshikimate 1-carboxyvinyltransferase, EC 2.5.1.19
   Phosphoenolpyruvate + Shikimate 5-phosphate ⇌ 5-O-(1-Carboxyvinyl)-3-phosphoshikimate + phosphate  (cytosol)
   Genes: 1116221.3.1321_6.peg
   MetaNetX MNXR4464

7. chorismate synthase, EC 4.2.3.5
   5-O-(1-Carboxyvinyl)-3-phosphoshikimate → chorismate + phosphate  (cytosol)
   Genes: 1116221.3.1323.peg
   MetaNetX MNXR1160

8. chorismate mutase, EC 5.4.99.5
   chorismate → Prephenate  (cytosol)
   Genes: 1116221.3.1585_10.peg
   MetaNetX MNXR1159

9. L-arogenate:2-oxoglutarate aminotransferase, EC 2.6.1.57
   L-Arogenate + Oxaloacetate ⇌ L-aspartate + Prephenate  (cytosol)
   Genes: 1116221.3.1781_21.peg or 1116221.3.658_17.peg or 1116221.3.66_21.peg
   MetaNetX MNXR8691

10. prephenate dehydratase, EC 4.2.1.51
   H+ + Prephenate → CO2 + H2O + keto-phenylpyruvate  (cytosol)
   Genes: 1116221.3.1760_13.peg
   MetaNetX MNXR4404

11. Phenylalanine Transaminase, EC 2.6.1.1, 2.6.1.42, 2.6.1.5, 2.6.1.57, 2.6.1.58, 2.6.1.9
   2-Oxoglutarate + L-phenylalanine ⇌ L-glutamate + keto-phenylpyruvate  (cytosol)
   Genes: 1116221.3.1781_21.peg or 1116221.3.658_17.peg or 1116221.3.66_21.peg
   Rhea 25155; KEGG R00694; MetaNetX MNXR102631

Subsystem: Phenylalanine metabolism